Galactose metabolism in Treponema pallidum subsp. endemicum
Subsystem of 53436.3 (emmamglass/Bacterial_Pathogens_GENRE_Database), a genome-scale metabolic model of Treponema pallidum subsp. endemicum. It holds 6 reactions and 3 genes.
The model file names no subsystems; reactions are grouped by the subsystem or pathway that their identifiers have in BiGG, VMH, KEGG or MetaCyc, so a group may be only a fragment of its pathway.
Gene identifiers with a prefix, such as tpa:TP_0418, appear to be sequence matches in KEGG and can belong to other species.

- Galactose + ATP <=> D-Galactose 1-phosphate + ADP + H+ in the cytosol. ATP:D-galactose 1-phosphotransferase (EC 2.7.1.6), encoded by tpa:TP_0418.
- D-Tagatose 6-phosphate + CTP <=> D-Tagatose 1,6-biphosphate + H+ + CDP in the cytosol. CTP:D-Tagatose 6-phosphate 1-phosphotransferase (EC 2.7.1.11), encoded by tpa:TP_0108.
- ITP + D-Tagatose 6-phosphate <=> H+ + IDP + D-Tagatose 1,6-biphosphate in the cytosol. ITP:D-Tagatose 6-phosphate 1-phosphotransferase (EC 2.7.1.11), encoded by tpa:TP_0108.
- UTP + D-Tagatose 6-phosphate <=> UDP + H+ + D-Tagatose 1,6-biphosphate in the cytosol. UTP:D-Tagatose 6-phosphate 1-phosphotransferase (EC 2.7.1.11), encoded by tpa:TP_0108.
- ATP + D-Tagatose 6-phosphate <=> ADP + H+ + D-Tagatose 1,6-biphosphate in the cytosol. ATP:D-tagatose-6-phosphate 1-phosphotransferase (EC 2.7.1.11, 2.7.1.144, 2.7.1.56), encoded by tpa:TP_0108.
- H2O => beta D-Galactose in the cytosol. Galactan Galactohydrolase (EC 3.2.1.145, 3.2.1.23), encoded by pdi:BDI_1518.

Genes: tpa:TP_0418, tpa:TP_0108, pdi:BDI_1518